Viral life cycle - HIV-1 - Streptomyces noursei ATCC 11455
KEGG pathway snr03250
Organism: Streptomyces noursei ATCC 11455 (Prokaryotes > Bacteria > Actinomycetota > Streptomyces)
Derived from the reference map by orthology, which does not show that the pathway is active here.
Class: Genetic Information Processing > Information processing in viruses

[Genes]
* cypB (SNOUR_21315): Peptidyl-prolyl cis-trans isomerase B [K03767; EC 5.2.1.8]
